AGORA 1.03 Providencia alcalifaciens DSM 30120: Unassigned
Organism: Providencia alcalifaciens DSM 30120
5 reactions and 4 genes.

reaction | equation | compartment | EC | gene rule | PMID
r0318i: Propanoate:CoA ligase (AMP-forming) irreversible | ATP + H+ + propionate -> Propinol adenylate + Diphosphate | cytosol | - | 520999.6.peg.417 | -
r0220: Propinol Adenylate:Coa Ligase (AMP-Forming) Ec:6.2.1.17 Ec:6.2.1.1 | Propinol adenylate + CoA <-> AMP + H+ + Propanoyl-CoA | cytosol | - | 520999.6.peg.417 | -
r0339: ATP:(R)-Glycerate 3-Phosphotransferase Ec:2.7.1.31 | ATP + D-glycerate -> 3-Phospho-D-glycerate + ADP + H+ | cytosol | - | 520999.6.peg.1424 | -
r0422: Isocitrate:NADP+ Oxidoreductase (Decarboxylating) Ec:1.1.1.42 | Isocitrate + NADP+ <-> oxalatosuccinate(3-) + H+ + NADPH | cytosol | 1.1.1.42 | 520999.6.peg.1845 or 520999.6.peg.3618 | -
r0082: Oxalosuccinate:NADP+ Oxidoreductase (Decarboxylating) Ec:1.1.1.42 | oxalatosuccinate(3-) + H+ -> 2-Oxoglutarate + CO2 | cytosol | 1.1.1.42 | 520999.6.peg.1845 or 520999.6.peg.3618 | -

Genes: 520999.6.peg.1845, 520999.6.peg.3618, 520999.6.peg.417, 520999.6.peg.1424